Pathway: Pyrimidine metabolism - Sinorhizobium meliloti RMO17
KEGG pathway smer00240
Organism: Sinorhizobium meliloti RMO17 (Prokaryotes > Bacteria > Alphaproteobacteria > Sinorhizobium)
Derived from the reference map by orthology, which does not show that the pathway is active here.
Class: Metabolism > Nucleotide metabolism

Pyrimidine degradation, uracil => beta-alanine, thymine => 3-aminoisobutanoate (module M00046, complete in this genome)
1. Uracil <=> 5,6-Dihydrouracil. 5,6-Dihydrouracil + NAD+ <=> Uracil + NADH + H+ (R00977, EC 1.3.1.1). Catalysed by dihydropyrimidine dehydrogenase (NAD+) subunit PreT: DU99_13635; dihydropyrimidine dehydrogenase (NAD+) subunit PreA: DU99_13640.
2. 5,6-Dihydrouracil <=> 3-Ureidopropionate. 5,6-Dihydrouracil + H2O <=> 3-Ureidopropionate (R02269, EC 3.5.2.2). Catalysed by dihydropyrimidinase: DU99_13670.
3. 3-Ureidopropionate => beta-Alanine. 3-Ureidopropionate + H2O <=> beta-Alanine + CO2 + Ammonia (R00905, EC 3.5.1.6). Catalysed by beta-ureidopropionase / N-carbamoyl-L-amino-acid hydrolase: DU99_13665, DU99_20165, DU99_27230.
4. New starting compound: Thymine <=> (R)-5,6-Dihydrothymine. (R)-5,6-Dihydrothymine + NAD+ <=> Thymine + NADH + H+ (R11026, EC 1.3.1.1). Catalysed by dihydropyrimidine dehydrogenase (NAD+) subunit PreT: DU99_13635; dihydropyrimidine dehydrogenase (NAD+) subunit PreA: DU99_13640.
5. (R)-5,6-Dihydrothymine <=> (R)-3-Ureidoisobutyrate. (R)-5,6-Dihydrothymine + H2O <=> (R)-3-Ureidoisobutyrate (R03055, EC 3.5.2.2). Catalysed by dihydropyrimidinase: DU99_13670.
6. (R)-3-Ureidoisobutyrate => (R)-3-Amino-2-methylpropanoate. (R)-3-Ureidoisobutyrate + H2O <=> (R)-3-Amino-2-methylpropanoate + CO2 + Ammonia (R04666, EC 3.5.1.6). Catalysed by beta-ureidopropionase / N-carbamoyl-L-amino-acid hydrolase: DU99_13665, DU99_20165, DU99_27230.

Pyrimidine ribonucleotide biosynthesis, UMP => UDP/UTP,CDP/CTP (module M00052, complete in this genome)
1. UMP <=> UDP. ATP + UMP <=> ADP + UDP (R00158, EC 2.7.4.22). Catalysed by uridylate kinase: pyrH (DU99_07850).
2. UDP <=> UTP. ATP + UDP <=> ADP + UTP (R00156, EC 2.7.4.6). Catalysed by nucleoside-diphosphate kinase: ndk (DU99_06040).
3. UTP => CTP. ATP + UTP + Ammonia <=> ADP + Orthophosphate + CTP (R00571, EC 6.3.4.2). Catalysed by CTP synthase: DU99_07550. Alternatively: ATP + UTP + L-Glutamine + H2O <=> ADP + Orthophosphate + CTP + L-Glutamate (R00573, EC 6.3.4.2). Catalysed by CTP synthase: DU99_07550.
4. CTP <=> CDP. ATP + CDP <=> ADP + CTP (R00570, EC 2.7.4.6). Catalysed by nucleoside-diphosphate kinase: ndk.

De novo pyrimidine biosynthesis, glutamine (+ PRPP) => UMP (module M00051, partly present)
1. L-Glutamine => Carbamoyl phosphate. 2 ATP + L-Glutamine + HCO3- + H2O <=> 2 ADP + Orthophosphate + L-Glutamate + Carbamoyl phosphate (R00575, EC 6.3.5.5). Catalysed by carbamoyl-phosphate synthase large subunit: DU99_08255, DU99_29720; carbamoyl-phosphate synthase small subunit: DU99_12985.
2. Carbamoyl phosphate => N-Carbamoyl-L-aspartate. Carbamoyl phosphate + L-Aspartate <=> Orthophosphate + N-Carbamoyl-L-aspartate (R01397, EC 2.1.3.2). Catalysed by aspartate carbamoyltransferase catalytic subunit: pyrB (DU99_06800).
3. N-Carbamoyl-L-aspartate <=> (S)-Dihydroorotate. (S)-Dihydroorotate + H2O <=> N-Carbamoyl-L-aspartate (R01993, EC 3.5.2.3). Catalysed by dihydroorotase: DU99_02565, DU99_06795, DU99_18195.
4. (S)-Dihydroorotate <=> Orotate. (S)-Dihydroorotate + Quinone <=> Orotate + Hydroquinone (R01868, EC 1.3.5.2). Catalysed by dihydroorotate dehydrogenase: DU99_02890.
5. Orotate + 5-Phospho-alpha-D-ribose 1-diphosphate <=> Orotidine 5'-phosphate. Orotidine 5'-phosphate + Diphosphate <=> Orotate + 5-Phospho-alpha-D-ribose 1-diphosphate (R01870, EC 2.4.2.10). Catalysed by orotate phosphoribosyltransferase: DU99_02570.
6. Orotidine 5'-phosphate => UMP. Orotidine 5'-phosphate <=> UMP + CO2 (R00965, EC 4.1.1.23). Catalysed by orotidine-5'-phosphate decarboxylase: DU99_01790.

Pyrimidine deoxyribonucleotide biosynthesis, UDP => dTTP (module M00938, partly present)
1. UDP => dUDP. dUDP + Thioredoxin disulfide + H2O <=> Thioredoxin + UDP (R02018, EC 1.17.4.1). Catalysed by ribonucleoside-diphosphate reductase alpha chain: DU99_08150.
2. dUDP <=> dUTP. ATP + dUDP <=> ADP + dUTP (R02331, EC 2.7.4.6). Catalysed by nucleoside-diphosphate kinase: ndk.
3. dUTP => dUMP. dUTP + H2O <=> dUMP + Diphosphate (R02100, EC 3.6.1.23). Catalysed by dUTP diphosphatase: DU99_01855.
4. dUMP => dTMP. dUMP + 5,10-Methylenetetrahydrofolate <=> Dihydrofolate + dTMP (R02101, EC 2.1.1.45). Catalysed by thymidylate synthase: DU99_11950.
5. dTMP => dTDP. ATP + dTMP <=> ADP + dTDP (R02094, EC 2.7.4.9). Catalysed by dTMP kinase: DU99_08420.
6. dTDP <=> dTTP. ATP + dTDP <=> ADP + dTTP (R02093, EC 2.7.4.6). Catalysed by nucleoside-diphosphate kinase: ndk.

Deoxyribonucleotide biosynthesis, ADP/GDP/CDP/UDP => dATP/dGTP/dCTP/dUTP (module M00053, partly present)
1. ADP => dADP. dADP + Thioredoxin disulfide + H2O <=> Thioredoxin + ADP (R02017, EC 1.17.4.1). Catalysed by ribonucleoside-diphosphate reductase alpha chain: DU99_08150.
2. dADP => dATP. ATP + dADP <=> ADP + dATP (R01137, EC 2.7.4.6). Catalysed by nucleoside-diphosphate kinase: ndk.
3. New starting compound: GDP => dGDP. dGDP + Thioredoxin disulfide + H2O <=> GDP + Thioredoxin (R02019, EC 1.17.4.1). Catalysed by ribonucleoside-diphosphate reductase alpha chain: DU99_08150.
4. dGDP => dGTP. ATP + dGDP <=> ADP + dGTP (R01857, EC 2.7.4.6). Catalysed by nucleoside-diphosphate kinase: ndk.
5. New starting compound: CDP => dCDP. dCDP + Thioredoxin disulfide + H2O <=> Thioredoxin + CDP (R02024, EC 1.17.4.1). Catalysed by ribonucleoside-diphosphate reductase alpha chain: DU99_08150.
6. dCDP <=> dCTP. ATP + dCDP <=> ADP + dCTP (R02326, EC 2.7.4.6). Catalysed by nucleoside-diphosphate kinase: ndk.
7. New starting compound: UDP => dUDP. Reaction R02018 (DU99_08150), as in step 1 of module M00938.
8. dUDP <=> dUTP. Reaction R02331 (ndk), as in step 2 of module M00938.

Further reactions
  (Z)-3-Ureidoacrylate peracid => (Z)-3-Peroxyaminoacrylate. (Z)-3-Ureidoacrylate peracid + H2O <=> (Z)-3-Peroxyaminoacrylate + Carbamate (R09947, EC 3.5.1.110). Catalysed by ureidoacrylate peracid hydrolase: DU99_14315.
  Uracil => UMP. UMP + Diphosphate <=> Uracil + 5-Phospho-alpha-D-ribose 1-diphosphate (R00966, EC 2.4.2.9). Catalysed by uracil phosphoribosyltransferase: DU99_00695.
  UMP => Uridine. UMP + H2O <=> Uridine + Orthophosphate (R00963, EC 3.1.3.5). Catalysed by 5'/3'-nucleotidase: DU99_08030; 5'-nucleotidase / UDP-sugar diphosphatase: DU99_15490.
  Uracil <=> Pseudouridine 5'-phosphate. Uracil + D-Ribose 5-phosphate <=> Pseudouridine 5'-phosphate + H2O (R01055, EC 4.2.1.70). Catalysed by pseudouridylate synthase: DU99_09845.
  dUMP => dUDP. ATP + dUMP <=> ADP + dUDP (R02098, EC 2.7.4.9). Catalysed by dTMP kinase: DU99_08420.
  dUMP => Deoxyuridine. dUMP + H2O <=> Deoxyuridine + Orthophosphate (R02102, EC 3.1.3.5, 3.1.3.89). Catalysed by 5'/3'-nucleotidase: DU99_08030; 5'-nucleotidase: DU99_05720; 5'-nucleotidase / UDP-sugar diphosphatase: DU99_15490.
  Deoxyuridine => dUMP. ATP + Deoxyuridine <=> ADP + dUMP (R02099, EC 2.7.1.21). Catalysed by thymidine kinase: DU99_13370.
  Deoxyuridine <=> Uracil. Deoxyuridine + Orthophosphate <=> Uracil + 2-Deoxy-D-ribose 1-phosphate (R02484, EC 2.4.2.4). Catalysed by thymidine phosphorylase: DU99_00690.
  dTMP => Thymidine. dTMP + H2O <=> Thymidine + Orthophosphate (R01569, EC 3.1.3.5, 3.1.3.89). Catalysed by 5'/3'-nucleotidase: DU99_08030; 5'-nucleotidase: DU99_05720; 5'-nucleotidase / UDP-sugar diphosphatase: DU99_15490.
  Thymidine => dTMP. ATP + Thymidine <=> ADP + dTMP (R01567, EC 2.7.1.21). Catalysed by thymidine kinase: DU99_13370.
  Thymidine <=> Thymine + 2-Deoxy-D-ribose 1-phosphate. Thymidine + Orthophosphate <=> Thymine + 2-Deoxy-D-ribose 1-phosphate (R01570, EC 2.4.2.4). Catalysed by thymidine phosphorylase: DU99_00690.
  dTTP => dTMP. dTTP + H2O <=> dTMP + Diphosphate (R11323, EC 3.6.1.9, 3.6.1.-). Catalysed by nucleoside triphosphate diphosphatase: DU99_07695; nucleoside triphosphate pyrophosphatase: DU99_00010, DU99_03140.
  Ureidoacrylate => Aminoacrylate + Carbamate. Ureidoacrylate + H2O <=> Aminoacrylate + Carbamate (R09980, EC 3.5.1.110). Catalysed by ureidoacrylate peracid hydrolase: DU99_14315.
  UTP => UMP. UTP + H2O <=> UMP + Diphosphate (R00662, EC 3.6.1.9, 3.6.1.-). Catalysed by nucleoside triphosphate diphosphatase: DU99_07695; nucleoside triphosphate pyrophosphatase: DU99_00010, DU99_03140.
  CTP => CMP. CTP + H2O <=> CMP + Diphosphate (R00515, EC 3.6.1.9, 3.6.1.-). Catalysed by nucleoside triphosphate diphosphatase: DU99_07695; nucleoside triphosphate pyrophosphatase: DU99_00010, DU99_03140.
  Cytosine => Uracil. Cytosine + H2O <=> Uracil + Ammonia (R00974, EC 3.5.4.1). Catalysed by cytosine/creatinine deaminase: DU99_18060, DU99_32645.
  CMP => Cytidine. CMP + H2O <=> Cytidine + Orthophosphate (R00511, EC 3.1.3.5). Catalysed by 5'/3'-nucleotidase: DU99_08030; 5'-nucleotidase / UDP-sugar diphosphatase: DU99_15490.
  CMP <=> CDP. ATP + CMP <=> ADP + CDP (R00512, EC 2.7.4.25). Catalysed by CMP/dCMP kinase: DU99_01320.
  dCMP => Deoxycytidine. dCMP + H2O <=> Deoxycytidine + Orthophosphate (R01664, EC 3.1.3.5, 3.1.3.89). Catalysed by 5'/3'-nucleotidase: DU99_08030; 5'-nucleotidase: DU99_05720; 5'-nucleotidase / UDP-sugar diphosphatase: DU99_15490.
  dCMP <=> dCDP. ATP + dCMP <=> ADP + dCDP (R01665, EC 2.7.4.25). Catalysed by CMP/dCMP kinase: DU99_01320.
  2'-Deoxy-5-hydroxymethylcytidine-5'-diphosphate => 2'-Deoxy-5-hydroxymethylcytidine-5'-triphosphate. 2'-Deoxy-5-hydroxymethylcytidine-5'-diphosphate + ATP <=> 2'-Deoxy-5-hydroxymethylcytidine-5'-triphosphate + ADP (R00139, EC 2.7.4.6). Catalysed by nucleoside-diphosphate kinase: ndk.
  Deoxycytidine => Deoxyuridine. Deoxycytidine + H2O <=> Deoxyuridine + Ammonia (R02485, EC 3.5.4.5). Catalysed by cytidine deaminase: DU99_00680.
  dCTP => dUTP. dCTP + H2O <=> dUTP + Ammonia (R02325, EC 3.5.4.13). Catalysed by dCTP deaminase: DU99_02760.
  Cytidine => Uridine. Cytidine + H2O <=> Uridine + Ammonia (R01878, EC 3.5.4.5). Catalysed by cytidine deaminase: DU99_00680.
  5-Methylcytosine => Thymine. 5-Methylcytosine + H2O <=> Thymine + Ammonia (R01411, EC 3.5.4.1). Catalysed by cytosine/creatinine deaminase: DU99_18060, DU99_32645.
  2',3'-Cyclic UMP => 3'-UMP. 2',3'-Cyclic UMP + H2O <=> 3'-UMP (R03538, EC 3.1.4.16). Catalysed by 2',3'-cyclic-nucleotide 2'-phosphodiesterase / 3'-nucleotidase: cpdB (DU99_08870); 2',3'-cyclic-nucleotide 2'-phosphodiesterase: DU99_15265.
  3'-UMP => Uridine. 3'-UMP + H2O <=> Uridine + Orthophosphate (R01877, EC 3.1.3.6). Catalysed by 2',3'-cyclic-nucleotide 2'-phosphodiesterase / 3'-nucleotidase: cpdB; 5'/3'-nucleotidase: DU99_08030.
  2',3'-Cyclic CMP => 3'-CMP. 2',3'-Cyclic CMP + H2O <=> 3'-CMP (R03929, EC 3.1.4.16). Catalysed by 2',3'-cyclic-nucleotide 2'-phosphodiesterase / 3'-nucleotidase: cpdB; 2',3'-cyclic-nucleotide 2'-phosphodiesterase: DU99_15265.
  3'-CMP => Cytidine. 3'-CMP + H2O <=> Cytidine + Orthophosphate (R02370, EC 3.1.3.6). Catalysed by 2',3'-cyclic-nucleotide 2'-phosphodiesterase / 3'-nucleotidase: cpdB; 5'/3'-nucleotidase: DU99_08030.

Modules complete in this genome
  Pyrimidine degradation, uracil => beta-alanine, thymine => 3-aminoisobutanoate (M00046)
  Pyrimidine ribonucleotide biosynthesis, UMP => UDP/UTP,CDP/CTP (M00052)
